Fatty acid biosynthesis in Gardnerella vaginalis
Subsystem of 2702.482 (emmamglass/bacterialvaginosis_interactions), a genome-scale metabolic model of Gardnerella vaginalis. It holds 34 reactions and 7 genes.
The model file names no subsystems; reactions are grouped by the subsystem or pathway that their identifiers have in BiGG, VMH, KEGG or MetaCyc, so a group may be only a fragment of its pathway.
Gene identifiers with a prefix, such as gva:HMPREF0424_1197, appear to be sequence matches in KEGG and can belong to other species.

reaction | equation | compartment | EC | gene rule | PMID
rxn38489_c: 3-Oxo-Dodecanoyl-[Acyl-Carrier Protein] Reductase | D-3-Hydroxydodecanoyl-[acp] + NADP ⇌ 3-oxododecanoyl-acp + NADPH | cytosol | 1.1.1.100, 2.3.1.85, 2.3.1.86 | gva:HMPREF0424_1197 | -
rxn38487_c: 3-oxo-dodecanoyl-[acyl-carrier protein] synthase | Decanoyl-ACP + Malonyl-acyl-carrierprotein- ⇌ CO2 + 3-oxododecanoyl-acp + ACP | cytosol | 2.3.1.179, 2.3.1.180, 2.3.1.41 | gva:HMPREF0424_1197 | -
rxn31276_c: 3-oxoacyl-[acyl-carrier-protein] synthase | Myristoyl-ACP + Malonyl-acyl-carrierprotein- ⇌ 3-oxohexadecanoyl-acp + ACP + CO2 | cytosol | 2.3.1.179, 2.3.1.180, 2.3.1.41 | gva:HMPREF0424_1197 | -
rxn31257_c: (3R)-3-Hydroxypalmitoyl-[acyl-carrier-protein]:NADP+ oxidoreductase | R-3-hydroxypalmitoyl-acyl-carrierprotein- + NADP + 2 H+ ⇌ NADPH + 3-oxohexadecanoyl-acp | cytosol | 1.1.1.100, 2.3.1.85, 2.3.1.86 | gva:HMPREF0424_1197 | -
rxn37965_c: Acetoacetyl-[Acyl-Carrier Protein] Synthase | Acetyl-ACP + Malonyl-acyl-carrierprotein- ⇌ Acetoacetyl-ACP + CO2 + ACP | cytosol | 2.3.1.179, 2.3.1.180, 2.3.1.41 | gva:HMPREF0424_1197 | -
rxn31254_c: (3R)-3-Hydroxybutanoyl-[acyl-carrier protein]:NADP+ oxidoreductase | (R)-3-Hydroxybutanoyl-[acyl-carrier protein] + NADP ⇌ NADPH + Acetoacetyl-ACP | cytosol | 1.1.1.100, 2.3.1.85, 2.3.1.86 | gva:HMPREF0424_1197 | -
rxn30096_c: 3-Oxoacyl-[Acyl-Carrier-Protein] Synthase Homolog | hexadecanoyl-acp + H+ + Malonyl-acyl-carrierprotein- ⇌ 3-Oxostearoyl-[acp] + CO2 + ACP | cytosol | 2.3.1.-, 2.3.1.179, 2.3.1.41 | gva:HMPREF0424_1197 | -
rxn38490_c: Beta-Ketoacyl-Acp Synthetase | Dodecanoyl-ACP + Malonyl-acyl-carrierprotein- ⇌ CO2 + 3-oxotetradecanoyl-acp + ACP | cytosol | 2.3.1.179, 2.3.1.180, 2.3.1.41 | gva:HMPREF0424_1197 | -
rxn38492_c: 3-Oxo-Meristoyl-[Acyl-Carrier Protein] Reductase | HMA + NADP ⇌ 3-oxotetradecanoyl-acp + NADPH | cytosol | 1.1.1.100, 2.3.1.85, 2.3.1.86 | gva:HMPREF0424_1197 | -
rxn30156_c: FabD | Malonyl-CoA + H+ + ACP ⇌ CoA + Malonyl-acyl-carrierprotein- | cytosol | 2.3.1.39, 2.3.1.85, 2.3.1.86 | gva:HMPREF0424_1197 | -
rxn38486_c: 3-oxo-decanoyl-[acyl-carrier protein] synthase | Octanoyl-ACP + Malonyl-acyl-carrierprotein- ⇌ 3-oxodecanoyl-acp + CO2 + ACP | cytosol | 2.3.1.179, 2.3.1.180, 2.3.1.41 | gva:HMPREF0424_1197 | -
rxn31255_c: (3R)-3-Hydroxydecanoyl-[acyl-carrier-protein]:NADP+ oxidoreductase | (R)-3-Hydroxydecanoyl-[acyl-carrier protein] + NADP ⇌ NADPH + H+ + 3-oxodecanoyl-acp | cytosol | 1.1.1.100, 2.3.1.85, 2.3.1.86 | gva:HMPREF0424_1197 | -
rxn31225_c: 3-oxoacyl-[acyl-carrier-protein] synthase III, beta-ketoacyl-ACP synthase III / 3-ketoacyl-acyl carrier protein synthase III (KAS III) | Acetyl-CoA + ACP ⇌ CoA + Acetyl-ACP | cytosol | 2.3.1.179, 2.3.1.180, 2.3.1.38 | gva:HMPREF0424_1197 | -
rxn38482_c: 3-oxo-hexanoyl-[acyl-carrier protein] synthase | Butyryl-ACP + Malonyl-acyl-carrierprotein- ⇌ 3-Oxohexanoyl-[acp] + CO2 + ACP | cytosol | 2.3.1.179, 2.3.1.180, 2.3.1.41 | gva:HMPREF0424_1197 | -
rxn38484_c: 3-Hydroxyhexanoyl-[Acyl-Carrier Protein] Reductase | NADP + D-3-Hydroxyhexanoyl-[acp] ⇌ NADPH + 3-Oxohexanoyl-[acp] | cytosol | 1.1.1.100, 2.3.1.85, 2.3.1.86 | gva:HMPREF0424_1197 | -
rxn38485_c: 3-oxo-octanoyl-[acyl-carrier protein] synthase | H+ + Hexanoyl-ACP + Malonyl-acyl-carrierprotein- ⇌ CO2 + 3-oxooctanoyl-acp + ACP | cytosol | 2.3.1.179, 2.3.1.180, 2.3.1.41 | gva:HMPREF0424_1197 | -
rxn31256_c: (3R)-3-Hydroxyoctanoyl-[acyl-carrier-protein]:NADP+ oxidoreductase | (R)-3-Hydroxyoctanoyl-[acyl-carrier protein] + NADP ⇌ 3-oxooctanoyl-acp + NADPH + H+ | cytosol | 1.1.1.100, 2.3.1.85, 2.3.1.86 | gva:HMPREF0424_1197 | -
rxn05458_c: [Acyl-Carrier-Protein] Acetyltransferase | CoA + H+ + hexadecanoyl-acp ⇌ Palmitoyl-CoA + ACP | cytosol | - | - | -
rxn25749_c: Trans Dodec-2-Enoyl-[Acp] Reductase | Dodecanoyl-ACP + NAD ⇌ (2E)-Dodecenoyl-[acp] + NADH + 2 H+ | cytosol | 1.3.1.9, 2.3.1.86 | gva:HMPREF0424_1197 or sgy:Sgly_3035 | -
rxn31325_c: Fatty-Acid Synthase | D-3-Hydroxydodecanoyl-[acp] ⇌ H2O + (2E)-Dodecenoyl-[acp] | cytosol | 2.3.1.85, 2.3.1.86, 4.2.1.58 | gva:HMPREF0424_1197 | -
rxn31272_c: 2enoyl-acp reductase (c10:0) | Decanoyl-ACP + NAD ⇌ (2E)-Decenoyl-[acp] + NADH + 2 H+ | cytosol | 1.3.1.9, 2.3.1.86 | gva:HMPREF0424_1197 or sgy:Sgly_3035 | -
rxn31324_c: Fatty-Acid Synthase | (R)-3-Hydroxydecanoyl-[acyl-carrier protein] ⇌ H2O + H+ + (2E)-Decenoyl-[acp] | cytosol | 2.3.1.85, 2.3.1.86, 4.2.1.58 | gva:HMPREF0424_1197 | -
rxn31323_c: Fatty-Acid Synthase | (R)-3-Hydroxyoctanoyl-[acyl-carrier protein] ⇌ (2E)-Octenoyl-[acp] + H2O | cytosol | 2.3.1.85, 2.3.1.86, 4.2.1.58 | gva:HMPREF0424_1197 | -
rxn25746_c: Trans Oct-2-Enoyl-[Acp] Reductase | Octanoyl-ACP + NAD ⇌ NADH + H+ + (2E)-Octenoyl-[acp] | cytosol | 1.3.1.9, 2.3.1.86 | gva:HMPREF0424_1197 or sgy:Sgly_3035 | -
rxn31326_c: Fatty-Acid Synthase | HMA ⇌ (2E)-Tetradecenoyl-[acp] + H2O | cytosol | 2.3.1.85, 2.3.1.86, 4.2.1.59 | gva:HMPREF0424_1197 | -
rxn31275_c: C-acyltransferase(decarboxylating, oxoacyl- and enoyl-reducing) | NAD + Myristoyl-ACP ⇌ NADH + 2 H+ + (2E)-Tetradecenoyl-[acp] | cytosol | 1.3.1.9, 2.3.1.86 | gva:HMPREF0424_1197 or sgy:Sgly_3035 | -
rxn31277_c: 2enoyl-acp reductase (c16:0) | NAD + hexadecanoyl-acp ⇌ (2E)-Hexadecenoyl-[acp] + NADH + H+ | cytosol | 1.3.1.9, 2.3.1.86 | gva:HMPREF0424_1197 or sgy:Sgly_3035 | -
rxn31327_c: Fatty-Acid Synthase | 2 H+ + R-3-hydroxypalmitoyl-acyl-carrierprotein- ⇌ H2O + (2E)-Hexadecenoyl-[acp] | cytosol | 2.3.1.85, 2.3.1.86, 4.2.1.61 | gva:HMPREF0424_1197 | -
rxn25745_c: Trans Hex-2-Enoyl-[Acp]-Reductase | Hexanoyl-ACP + NAD ⇌ (2E)-Hexenoyl-[acp] + NADH + H+ | cytosol | 1.3.1.9, 2.3.1.86 | gva:HMPREF0424_1197 or sgy:Sgly_3035 | -
rxn31322_c: Fatty-Acid Synthase | D-3-Hydroxyhexanoyl-[acp] ⇌ H2O + (2E)-Hexenoyl-[acp] | cytosol | 2.3.1.85, 2.3.1.86, 4.2.1.58 | gva:HMPREF0424_1197 | -
rxn31253_c: 2enoyl-acp reductase (c4:0) | Butyryl-ACP + NAD ⇌ But-2-enoyl-[acyl-carrier protein] + NADH + 2 H+ | cytosol | 1.3.1.9, 2.3.1.86 | gva:HMPREF0424_1197 or sgy:Sgly_3035 | -
rxn31321_c: Crotonoyl-[Acyl-Carrier-Protein] Hydratase | (R)-3-Hydroxybutanoyl-[acyl-carrier protein] ⇌ H2O + But-2-enoyl-[acyl-carrier protein] | cytosol | 4.2.1.58 | gva:HMPREF0424_1197 | -
rxn37337_c: Acyl-Coenzyme A Ligase | Palmitate + ATP + CoA → Palmitoyl-CoA + PPi + AMP + H+ | cytosol | 6.2.1.3 | pchi:PC41400_07750 or gva:HMPREF0424_0860 or gva:HMPREF0424_0812 or gva:HMPREF0424_0949 | -
rxn38011_c: ACCOACr | ATP + Acetyl-CoA + H2CO3 → ADP + Phosphate + H+ + Malonyl-CoA | cytosol | 6.4.1.2 | gva:HMPREF0424_1199 | -

Genes: gva:HMPREF0424_1197, sgy:Sgly_3035, pchi:PC41400_07750, gva:HMPREF0424_0860, gva:HMPREF0424_0812, gva:HMPREF0424_0949, gva:HMPREF0424_1199